Citrate cycle (TCA cycle) in Bacillus cereus (strain Q1)
Subsystem of Path2Models BMID000000140818, a genome-scale metabolic model of Bacillus cereus (strain Q1). It holds 26 reactions and 48 genes.
The model assigns no subsystems; reactions are grouped by the KEGG pathway of their KEGG reaction, so a group may be only a fragment of its pathway. Arrows are two-way because the pipeline did not curate directions.

- H(+) + oxalatosuccinate(3-) <=> CO(2) + 2-oxoglutarate in the intracellular. oxalosuccinate carboxy-lyase (2-oxoglutarate-forming) (EC 1.1.1.41, 1.1.1.42, 4.1.1.-), encoded by BCQ_4397 or MetaCyc_GJ7M_4385_MONOMER. KEGG R00268.
- 2 H(+) + CO(2) + 2 reduced ferredoxin + succinyl-CoA(5-) <=> CoA + 2 oxidized ferredoxin + 2-oxoglutarate in the intracellular. 2-oxoglutarate:ferredoxin oxidoreductase (decarboxylating) (EC 1.2.7.3), encoded by BCQ_3559 or BCQ_3560 or BCQ_1323 or BCQ_1324 or BCQ_2614 or BCQ_3758 or BCQ_3950. KEGG R01197.
- 2 H(+) + 2-oxoglutarate + Thiamine diphosphate <=> CO(2) + 3-Carboxy-1-hydroxypropyl-ThPP in the intracellular. R00621 (EC 1.2.4.2), encoded by BCQ_1324 or BCQ_1323 or BCQ_2614 or BCQ_3559 or BCQ_3560 or BCQ_3758 or BCQ_3950. KEGG R00621.
- [Dihydrolipoyllysine-residue succinyltransferase] S-succinyldihydrolipoyllysine + Thiamine diphosphate <=> 3-Carboxy-1-hydroxypropyl-ThPP + Enzyme N6-(lipoyl)lysine in the intracellular. R03316 (EC 1.2.4.2), encoded by BCQ_1324 or BCQ_1323 or BCQ_2614 or BCQ_3559 or BCQ_3560 or BCQ_3758 or BCQ_3950. KEGG R03316.
- H(+) + [Dihydrolipoyllysine-residue acetyltransferase] S-acetyldihydrolipoyllysine + Thiamine diphosphate <=> 2-Hydroxyethyl-ThPP + Enzyme N6-(lipoyl)lysine in the intracellular. R03270 (EC 1.2.4.1), encoded by BCQ_2616 or BCQ_2617 or BCQ_3760 or BCQ_3761 or BCQ_2614 or BCQ_2615 or BCQ_3758 or BCQ_3759 or BCQ_3950. KEGG R03270.
- H(+) + H(+) + pyruvate + Thiamine diphosphate <=> CO(2) + 2-Hydroxyethyl-ThPP in the intracellular. pyruvate:thiamin diphosphate acetaldehydetransferase (decarboxylating) (EC 1.2.4.1, 2.2.1.6, 4.1.1.1), encoded by BCQ_2616 or BCQ_2617 or BCQ_3760 or BCQ_3761 or BCQ_0386 or BCQ_0956 or BCQ_1470 or BCQ_1471 or BCQ_1851 or BCQ_1852 or BCQ_2614 or BCQ_2615 or BCQ_3758 or BCQ_3759 or BCQ_3950 or MetaCyc_GJ7M_3748_MONOMER or MetaCyc_GJ7M_3749_MONOMER. KEGG R00014.
- CO(2) + ADP + phosphoenolpyruvate <=> ATP + oxaloacetate in the intracellular. ATP:oxaloacetate carboxy-lyase (transphosphorylating;phosphoenolpyruvate-forming) (EC 4.1.1.49), encoded by BCQ_4583 or MetaCyc_GJ7M_4571_MONOMER. KEGG R00341.
- H2O + acetyl-CoA(4-) + oxaloacetate <=> H(+) + CoA + citrate in the intracellular. acetyl-CoA:oxaloacetate C-acetyltransferase (thioester-hydrolysing) (EC 2.3.3.1, 2.3.3.3, 4.1.3.7), encoded by BCQ_2275 or BCQ_4398 or MetaCyc_GJ7M_2262_MONOMER or MetaCyc_GJ7M_4386_MONOMER. KEGG R00351.
- H2O + cis-aconitate(3-) <=> citrate in the intracellular. citrate hydro-lyase (cis-aconitate-forming) (EC 4.2.1.3, 4.2.1.4), encoded by BCQ_3408 or MetaCyc_GJ7M_3395_MONOMER. KEGG R01325.
- CoA + citrate + ATP <=> acetyl-CoA(4-) + oxaloacetate + ADP + phosphate in the intracellular. acetyl-CoA:oxaloacetate C-acetyltransferase [(pro-S)-carboxymethyl-forming, ADP-phosphorylating] (EC 2.3.3.8, 4.1.3.6), encoded by BCQ_2275 or BCQ_4398. KEGG R00352.
- dihydrolipoylprotein + acetyl-CoA(4-) <=> CoA + [Dihydrolipoyllysine-residue acetyltransferase] S-acetyldihydrolipoyllysine in the intracellular. acetyl-CoA:enzyme N6-(dihydrolipoyl)lysine S-acetyltransferase (EC 2.3.1.12), encoded by BCQ_2615 or BCQ_3759 or BCQ_2614 or BCQ_2616 or BCQ_2617 or BCQ_3758 or BCQ_3760 or BCQ_3761 or BCQ_3950. KEGG R02569.
- H(+) + CO(2) + reduced ferredoxin + acetyl-CoA(4-) <=> CoA + oxidized ferredoxin + pyruvate in the intracellular. pyruvate:ferredoxin 2-oxidoreductase (CoA-acetylating) (EC 1.2.7.-, 1.2.7.1), encoded by BCQ_0537 or BCQ_2614 or BCQ_2615 or BCQ_2616 or BCQ_2617 or BCQ_3758 or BCQ_3759 or BCQ_3760 or BCQ_3761 or BCQ_3950 or MetaCyc_GJ7M_3547_MONOMER. KEGG R01196.
- pyruvate + ATP + bicarbonate <=> H(+) + oxaloacetate + ADP + phosphate in the intracellular. Pyruvate:carbon-dioxide ligase (ADP-forming) (EC 6.4.1.1), encoded by BCQ_3735 or MetaCyc_GJ7M_3723_MONOMER. KEGG R00344.
- H(+) + NADH(2-) + oxaloacetate <=> NAD(+) + (S)-malate in the intracellular. (S)-malate:NAD+ oxidoreductase (EC 1.1.1.299, 1.1.1.37, 1.1.1.38), encoded by BCQ_4396. KEGG R00342.
- H2O + fumarate(2-) <=> (S)-malate in the intracellular. (S)-malate hydro-lyase (fumarate-forming) (EC 4.2.1.2), encoded by BCQ_0512 or BCQ_1780 or MetaCyc_GJ7M_502_MONOMER or MetaCyc_GJ7M_1767_MONOMER. KEGG R01082.
- H(+) + NADH(2-) + Enzyme N6-(lipoyl)lysine <=> dihydrolipoylprotein + NAD(+) in the intracellular. enzyme N6-(dihydrolipoyl)lysine:NAD+ oxidoreductase (EC 1.8.1.4), encoded by BCQ_2614 or BCQ_3758 or BCQ_3950 or BCQ_1323 or BCQ_1324 or BCQ_3559 or BCQ_3560 or BCQ_3947 or BCQ_3948 or BCQ_3949 or BCQ_2615 or BCQ_2616 or BCQ_2617 or BCQ_3759 or BCQ_3760 or BCQ_3761. KEGG R07618.
- dihydrolipoylprotein + succinyl-CoA(5-) <=> CoA + [Dihydrolipoyllysine-residue succinyltransferase] S-succinyldihydrolipoyllysine in the intracellular. succinyl-CoA:enzyme N6-(dihydrolipoyl)lysine S-succinyltransferase (EC 2.3.1.61), encoded by BCQ_1323 or BCQ_1324 or BCQ_2614 or BCQ_3559 or BCQ_3560 or BCQ_3758 or BCQ_3950. KEGG R02570.
- NAD(+) + isocitrate(3-) <=> NADH(2-) + CO(2) + 2-oxoglutarate in the intracellular. Isocitrate:NAD+ oxidoreductase (decarboxylating) (EC 1.1.1.286, 1.1.1.41), encoded by BCQ_4397. KEGG R00709.
- H(+) + oxaloacetate + GTP <=> CO(2) + GDP(2-) + phosphoenolpyruvate in the intracellular. GTP:oxaloacetate carboxy-lyase (adding GTP;phosphoenolpyruvate-forming) (EC 4.1.1.32), encoded by BCQ_4583 or MetaCyc_GJ7M_4571_MONOMER. KEGG R00431.
- H(+) + CO(2) + phosphoenolpyruvate + IDP <=> ITP(3-) + oxaloacetate in the intracellular. ITP:oxaloacetate carboxy-lyase (adding ITP; phosphoenolpyruvate-forming) (EC 4.1.1.32, 4.1.1.49), encoded by BCQ_4583. KEGG R00726.
- H(+) + phosphate + IDP + succinyl-CoA(5-) <=> CoA + succinate(2-) + ITP(3-) in the intracellular. Succinate:CoA ligase (IDP-forming) (EC 6.2.1.4), encoded by BCQ_3620 or BCQ_3621. KEGG R00727.
- ADP + phosphate + succinyl-CoA(5-) <=> CoA + succinate(2-) + ATP in the intracellular. Succinate:CoA ligase (ADP-forming) (EC 6.2.1.4, 6.2.1.5), encoded by BCQ_3620 or BCQ_3621. KEGG R00405.
- H(+) + CoA + succinate(2-) + GTP <=> GDP(2-) + phosphate + succinyl-CoA(5-) in the intracellular. Succinate:CoA ligase (GDP-forming) (EC 6.2.1.4), encoded by BCQ_3620 or BCQ_3621. KEGG R00432.
- succinate(2-) + Ubiquinone <=> Ubiquinol + fumarate(2-) in the intracellular. Succinate:ubiquinone oxidoreductase (EC 1.3.5.1), encoded by BCQ_4324 or BCQ_4325 or BCQ_4326. KEGG R02164.
- H(+) + oxalatosuccinate(3-) + NADPH <=> NADP(+) + isocitrate(3-) in the intracellular. Isocitrate:NADP+ oxidoreductase (EC 1.1.1.42), encoded by BCQ_4397. KEGG R01899.
- H2O + cis-aconitate(3-) <=> isocitrate(3-) in the intracellular. isocitrate hydro-lyase (cis-aconitate-forming) (EC 4.2.1.3), encoded by BCQ_3408. KEGG R01900.

Genes: BCQ_2616, BCQ_2617, BCQ_3760, BCQ_3761, BCQ_0386, BCQ_0956, BCQ_1470, BCQ_1471, BCQ_1851, BCQ_1852, BCQ_2614, BCQ_2615, BCQ_3758, BCQ_3759, BCQ_3950, MetaCyc_GJ7M_3748_MONOMER, MetaCyc_GJ7M_3749_MONOMER, BCQ_1323, BCQ_1324, BCQ_3559, BCQ_3560, BCQ_3947, BCQ_3948, BCQ_3949, BCQ_4583, MetaCyc_GJ7M_4571_MONOMER, BCQ_3620, BCQ_3621, BCQ_4397, MetaCyc_GJ7M_4385_MONOMER, BCQ_0512, BCQ_1780, MetaCyc_GJ7M_502_MONOMER, MetaCyc_GJ7M_1767_MONOMER, BCQ_3408, MetaCyc_GJ7M_3395_MONOMER, BCQ_2275, BCQ_4398, MetaCyc_GJ7M_2262_MONOMER, MetaCyc_GJ7M_4386_MONOMER, BCQ_4396, BCQ_3735, MetaCyc_GJ7M_3723_MONOMER, BCQ_0537, MetaCyc_GJ7M_3547_MONOMER, BCQ_4324, BCQ_4325, BCQ_4326